AGORA2 Eubacterium limosum KIST612: Cell wall biosynthesis
Organism: Eubacterium limosum KIST612
48 reactions and 23 genes.

1. R07384
   CMP + 2 H+ + Plasmenylethanolamine <-> 1-Alkenyl-2-acylglycerol + CDP-ethanolamine(1-)  (cytosol)
   Genes: g.3647.peg.1994

2. CDP-glycerol polyglycerophosphate glycerophosphotransferase
   N-Acetyl-beta-D-mannosaminyl-1,4-N-acetyl-D- glucosaminyldiphosphoundecaprenol + 45 CDPglycerol <-> 45 CMP + 45 H+ + Prenol-45n teichoic acid  (cytosol)

3. D-alanine-polyphosphoribitol ligase
   45 D-alanine + 45 ATP + Prenol-45n teichoic acid -> 45 AMP + 45 H2O + 45 Diphosphate + Prenol-45n teichoic acid-alanine substituted  (cytosol)

4. Teichoic acid D-alanine substituted export
   Peptidoglycan polymer (n-1 subunits) + Prenol-45n teichoic acid-alanine substituted <-> glycerol teichoic acid (n=45), linked, D-ala substituted + Undecaprenyl phosphate  (cytosol)
   Genes: (g.3647.peg.1569 or g.3647.peg.2934) and unknown gene

5. UDP-N-acetylglucosamine:undecaprenylphosphate N-acetylglucosamine -1-phosphate transferase, EC 2.7.8.33
   UDP-N-acetyl-alpha-D-glucosamine(2-) + Undecaprenyl phosphate -> UMP + Undecaprenyl diphospho N-acetyl-glucosamine  (cytosol)

6. Minor teichoic acid synthesis (n=30)
   H2O + 30 UDP-N-acetyl-D-galactosamine(2-) + 30 UDPglucose <-> minor teichoic acid (acetylgalactosamine glucose phosphate, n=30) + 30 UDP + 30 UMP  (cytosol)

7. phospho-N-acetylmuramoyl-pentapeptide-transferase (gamma-glutamate), EC 2.7.8.13
   UDP-N-acetylmuramoyl-L-alanyl-gamma-D-glutamyl-L-lysyl-D-alanyl-D-alanine + Undecaprenyl phosphate -> Undecaprenyl-diphospho-N-acetylmuramoyl-L-alanyl-gamma-D-glutamyl-L-lysyl-D-alanyl-D-alanine + UMP  (cytosol)
   Genes: g.3647.peg.1994

8. UDP-N-acetylglucosamine-N-acetylmuramyl-(pentapeptide)pyrophosphoryl-undecaprenol N-acetylglucosamine transferase, EC 2.4.1.227
   Undecaprenyl-diphospho-N-acetylmuramoyl-L-alanyl-gamma-D-glutamyl-L-lysyl-D-alanyl-D-alanine + UDP-N-acetyl-alpha-D-glucosamine(2-) -> H+ + Undecaprenyl-diphospho-N-acetylmuramoyl-(N-acetylglucosamine)-L-alanyl-gamma-D-glutamyl-L-lysyl-D-alanyl-D-alanine + UDP  (cytosol)
   Genes: g.3647.peg.1987

9. glutamine synthetase (uaaGgla), EC 6.3.1.2
   ATP + Ammonium + Undecaprenyl-diphospho-N-acetylmuramoyl-(N-acetylglucosamine)-L-alanyl-gamma-D-glutamyl-L-lysyl-D-alanyl-D-alanine -> ADP + H+ + phosphate + Undecaprenyl-diphospho-N-acetylmuramoyl-(N-acetylglucosamine)-L-alanyl-D-isoglutaminyl-L-lysyl-D-alanyl-D-alanine  (cytosol)
   Genes: g.3647.peg.3592

10. phospho-N-acetylmuramoyl-pentapeptide-transferase (meso-2,6-diaminopimelate), EC 2.7.8.13
   Undecaprenyl phosphate + UDP-N-acetylmuramoyl-L-alanyl-D-glutamyl-meso-2,6-diaminopimeloyl-D-alanyl-D-alanine -> Undecaprenyl-diphospho-N-acetylmuramoyl-L-alanyl-D-glutamyl-meso-2,6-diaminopimeloyl-D-alanyl-D-alanine + UMP  (cytosol)
   Genes: g.3647.peg.1994

11. UDP-N-acetylglucosamine-N-acetylmuramyl-(pentapeptide)pyrophosphoryl-undecaprenol N-acetylglucosamine transferase, EC 2.4.1.227
   UDP-N-acetyl-alpha-D-glucosamine(2-) + Undecaprenyl-diphospho-N-acetylmuramoyl-L-alanyl-D-glutamyl-meso-2,6-diaminopimeloyl-D-alanyl-D-alanine -> H+ + Undecaprenyl-diphospho-N-acetylmuramoyl-(N-acetylglucosamine)-L-ala-D-glu-meso-2,6-diaminopimeloyl-D-ala-D-ala + UDP  (cytosol)
   Genes: g.3647.peg.1987

12. glutamine synthetase (uaagmda), EC 6.3.1.2
   ATP + Ammonium + Undecaprenyl-diphospho-N-acetylmuramoyl-(N-acetylglucosamine)-L-ala-D-glu-meso-2,6-diaminopimeloyl-D-ala-D-ala -> ADP + H+ + phosphate + Undecaprenyl-diphospho-N-acetylmuramoyl-(N-acetylglucosamine)-L-alanyl-D-glutaminyl-meso-2,6-diaminopimeloyl-D-alanyl-D-alanine  (cytosol)
   Genes: g.3647.peg.3592

13. Peptidoglycan subunit synthesis
   Peptidoglycan polymer (n-1 subunits) + H+ + Undecaprenyl-diphospho-N-acetylmuramoyl-(N-acetylglucosamine)-L-ala-D-glu-meso-2,6-diaminopimeloyl-D-ala-D-ala -> Peptidoglycan polymer (n subunits) + CO2 + Undecaprenyl diphosphate  (cytosol)
   Genes: g.3647.peg.2976 or g.3647.peg.1126

14. undecaprenyl-diphosphatase, EC 3.6.1.27
   H2O + Undecaprenyl diphosphate -> H+ + phosphate + Undecaprenyl phosphate  (cytosol)
   Genes: g.3647.peg.2880 or g.3647.peg.2752

15. Teichoic acid glucose substituted export
   Peptidoglycan polymer (n-1 subunits) + Prenol-45n teichoic acid-glucose substituted <-> glycerol teichoic acid (n=45), linked, glucose substituted + Undecaprenyl phosphate  (cytosol)
   Genes: unknown gene and (g.3647.peg.2934 or g.3647.peg.1569)

16. Teichoic acid unsubstituted export
   Peptidoglycan polymer (n-1 subunits) + Prenol-45n teichoic acid <-> glycerol teichoic acid (n=45), linked, unsubstituted + Undecaprenyl phosphate  (cytosol)
   Genes: unknown gene and (g.3647.peg.2934 or g.3647.peg.1569)

17. Polyglycerol-phosphate alpha-glucosyltransferase
   Prenol-45n teichoic acid + 45 UDPglucose <-> 45 H+ + Prenol-45n teichoic acid-glucose substituted + 45 UDP  (cytosol)

18. Ethanolamine ammonia-lyase, EC 4.3.1.7
   Ethanolamine -> Acetaldehyde + Ammonium  (cytosol)
   Genes: g.3647.peg.387

19. Ethanolamine phosphorylase, EC 4.99.1.-
   Ethanolamine + phosphate -> (2-Aminoethyl)phosphonate + Hydrogen peroxide  (cytosol)
   Genes: g.3647.peg.3715

20. glucosamine-1-phosphate N-acetyltransferase, EC 2.3.1.157
   Acetyl-CoA + D-Glucosamine 1-phosphate -> N-Acetyl-D-glucosamine 1-phosphate + CoA + H+  (cytosol)
   Genes: 903814.3.3525_5_4.peg

21. glutamine synthetase (uaaAgld), EC 6.3.1.2
   ATP + Ammonium + Undecaprenyl-diphospho-N-acetylmuramoyl-(N-acetylglucosamine)-L-alanyl-D-glutamyl-L-lysyl-D-alanyl-D-alanine -> ADP + H+ + phosphate + Undecaprenyl-diphospho-N-acetylmuramoyl-(N-acetylglucosamine)-L-alanyl-D-glutaminyl-L-lysyl-D-alanyl-D-alanine  (cytosol)
   Genes: g.3647.peg.3592

22. Hexadecanoyl(palmitoyl)-glycerol-3-phosphate O-acyltransferase
   Glycerol 3-phosphate + fa6coa,Iso-C16:0 CoA Isohexadecanoyl-CoA <-> 1-hexadecanoyl-sn-glycerol 3-phosphate + CoA  (cytosol)
   Genes: g.3647.peg.368 and g.3647.peg.1401

23. isoheptadecanoyl-UDP-glucosyltransferase (monoglucosyl)
   1,2-Diisoheptadecanoyl-sn-glycerol + UDPglucose <-> H+ + Monoglucosyl-1,2 diisoheptadecanoylglycerol + UDP  (cytosol)

24. isoheptadecanoyl-UDP-glucosyltransferase (diglucosyl)
   Monoglucosyl-1,2 diisoheptadecanoylglycerol + UDPglucose <-> Diglucosyl-1,2 diisoheptadecanoylglycerol + H+ + UDP  (cytosol)

25. isoheptadecanoyl-lipoteichoic acid synthesis (n=24), linked, unsubstituted, EC 2.7.8.12
   24 CDPglycerol + Diglucosyl-1,2 diisoheptadecanoylglycerol <-> 24 CMP + 24 H+ + Isoheptadecanoyllipoteichoic acid (n=24), linked, unsubstituted  (cytosol)

26. Isoheptadecanoyl-lipoteichoic acid synthesis n=24 linked glucose substituted
   Isoheptadecanoyllipoteichoic acid (n=24), linked, unsubstituted + 24 UDPglucose <-> 24 H+ + Isoheptadecanoyllipoteichoic acid (n=24), linked, glucose substituted + 24 UDP  (cytosol)

27. Isoheptadecanoyl-lipoteichoic acid synthesis n=24 unlinked D-alanine substituted
   24 D-alanine + 24 ATP + Isoheptadecanoyllipoteichoic acid (n=24), linked, unsubstituted -> 24 AMP + 24 H2O + Isoheptadecanoyllipoteichoic acid (n=24), linked, D-alanine substituted + 24 Diphosphate  (cytosol)

28. isoheptadecanoyl-lipoteichoic acid synthesis (n=24), linked, N-acetylglucosamine substituted, EC 2.7.8.-
   Isoheptadecanoyllipoteichoic acid (n=24), linked, unsubstituted + 24 UDP-N-acetyl-alpha-D-glucosamine(2-) <-> 24 H+ + Isoheptadecanoyllipoteichoic acid (n=24), linked, N-acetyl-D-glucosamine + 24 UDP  (cytosol)

29. phosphoglucosamine mutase, EC 5.4.2.10
   D-Glucosamine 1-phosphate <-> D-Glucosamine 6-phosphate  (cytosol)
   Genes: 903814.3.2030_3.peg or 903814.3.3824_3.peg

30. Stearoyl-glycerol-3-phosphate O-acyltransferase
   Glycerol 3-phosphate + Stearoyl-CoA (n-C18:0CoA) -> 1-octadecanoyl-sn-glycerol 3-phosphate + CoA  (cytosol)
   Genes: g.3647.peg.1401 and g.3647.peg.368

31. Stearoyl-UDP-glucosyltransferase monoglucosyl
   1,2-Diacyl-sn-glycerol (dioctadecanoyl, n-C18:0) + UDPglucose -> H+ + Monoglucosyl-1,2 distearoylglycerol + UDP  (cytosol)

32. Stearoyl-UDP-glucosyltransferase diglucosyl
   Monoglucosyl-1,2 distearoylglycerol + UDPglucose -> Diglucosyl-1,2 distearoylglycerol + H+ + UDP  (cytosol)

33. stearoyl-lipoteichoic acid synthesis (n=24), linked, unsubstituted, EC 2.7.8.12
   24 CDPglycerol + Diglucosyl-1,2 distearoylglycerol <-> 24 CMP + 24 H+ + Stearoyllipoteichoic acid (n=24), linked, unsubstituted  (cytosol)

34. Stearoyl-lipoteichoic acsd synthesis n=24 linked glucose substituted
   Stearoyllipoteichoic acid (n=24), linked, unsubstituted + 24 UDPglucose <-> 24 H+ + Stearoyllipoteichoic acid (n=24), linked, glucose substituted + 24 UDP  (cytosol)

35. Stearoyl-lipoteichoic acid synthesis n=24 unlinked D-alanine substituted
   24 D-alanine + 24 ATP + Stearoyllipoteichoic acid (n=24), linked, unsubstituted -> 24 AMP + 24 H2O + 24 Diphosphate + Stearoyllipoteichoic acid (n=24), linked, D-alanine substituted  (cytosol)

36. stearoyl-lipoteichoic acid synthesis (n=24), linked, N-acetylglucosamine substituted, EC 2.7.8.-
   Stearoyllipoteichoic acid (n=24), linked, unsubstituted + 24 UDP-N-acetyl-alpha-D-glucosamine(2-) <-> 24 H+ + Stearoyllipoteichoic acid (n=24), linked, N-acetyl-D-glucosamine + 24 UDP  (cytosol)

37. Tetradecanoyl-CoA(myristoyl)-glycerol-3-phosphate O-acyltransferase
   Glycerol 3-phosphate + Tetradecanoyl-CoA (n-C14:0CoA) <-> 1-tetradecanoyl-sn-glycerol 3-phosphate + CoA  (cytosol)
   Genes: g.3647.peg.368 and g.3647.peg.1401

38. DTDP-4-Dehydrorhamnose 3, 5-Epimerase, EC 5.1.3.13
   dTDP-4-dehydro-6-deoxy-alpha-D-glucose(2-) -> dTDP-4-dehydro-6-deoxy-L-mannose(2-)  (cytosol)
   Genes: g.3647.peg.1657 or g.3647.peg.2402

39. anteisoheptadecanoyl-lipoteichoic acid synthesis (n=24), linked, unsubstituted, EC 2.7.8.12
   24 CDPglycerol + Diglucosyl-1,2 dianteisoheptadecanoylglycerol <-> Anteisoheptadecanoyllipoteichoic acid (n=24), linked, unsubstituted + 24 CMP + 24 H+  (cytosol)

40. Anteisoheptadecanoyl-lipoteichoic acid synthesis n=24 linked glucose substituted
   Anteisoheptadecanoyllipoteichoic acid (n=24), linked, unsubstituted + 24 UDPglucose <-> Anteisoheptadecanoyllipoteichoic acid (n=24), linked, glucose substituted + 24 H+ + 24 UDP  (cytosol)

41. Anteisoheptadecanoyl-lipoteichoic acid synthesis n=24 unlinked D-alanine substituted
   Anteisoheptadecanoyllipoteichoic acid (n=24), linked, unsubstituted + 24 D-alanine + 24 ATP -> Anteisoheptadecanoyllipoteichoic acid (n=24), linked, D-alanine substituted + 24 AMP + 24 H2O + 24 Diphosphate  (cytosol)

42. anteisoheptadecanoyl-lipoteichoic acid synthesis (n=24), linked, N-acetylglucosamine substituted, EC 2.7.8.-
   Anteisoheptadecanoyllipoteichoic acid (n=24), linked, unsubstituted + 24 UDP-N-acetyl-alpha-D-glucosamine(2-) <-> Anteisoheptadecanoyllipoteichoic acid (n=24), linked, N-acetyl-D-glucosamine + 24 H+ + 24 UDP  (cytosol)

43. UDP-N-acetylenolpyruvoylglucosamine reductase, EC 1.1.1.158
   H+ + NADPH + UDP-N-acetyl-3-O-(1-carboxyvinyl)-D-glucosamine -> NADP+ + UDP-N-acetylmuramate  (cytosol)
   Genes: g.3647.peg.143

44. UDP-N-acetylmuramoyl-L-alanine synthetase, EC 6.3.2.8
   L-alanine + ATP + UDP-N-acetylmuramate -> ADP + H+ + phosphate + UDP-N-acetylmuramoyl-L-alanine  (cytosol)
   Genes: g.3647.peg.2930

45. UDP-N-acetylmuramoyl-L-alanyl-D-glutamate synthetase, EC 6.3.2.9
   ATP + D-Glutamate + UDP-N-acetylmuramoyl-L-alanine -> ADP + H+ + phosphate + UDP-N-acetylmuramoyl-L-alanyl-D-glutamate  (cytosol)
   Genes: g.3647.peg.1525

46. UDP-N-acetylmuramoyl-L-alanyl-D-glutamyl-meso-2,6-diaminopimelate synthetase, EC 6.3.2.13
   meso-2,6-Diaminoheptanedioate + ATP + UDP-N-acetylmuramoyl-L-alanyl-D-glutamate -> ADP + H+ + phosphate + UDP-N-acetylmuramoyl-L-alanyl-D-gamma-glutamyl-meso-2,6-diaminopimelate  (cytosol)
   Genes: g.3647.peg.3238

47. UDP-N-acetylmuramoyl-L-alanyl-D-glutamyl-meso-2,6-diaminopimeloyl-D-alanyl-D-alanine synthetase, EC 6.3.2.15
   D-Alanyl-D-alanine + ATP + UDP-N-acetylmuramoyl-L-alanyl-D-gamma-glutamyl-meso-2,6-diaminopimelate -> ADP + H+ + phosphate + UDP-N-acetylmuramoyl-L-alanyl-D-glutamyl-meso-2,6-diaminopimeloyl-D-alanyl-D-alanine  (cytosol)

48. Undecaprenyl diphosphate synthase, EC 2.5.1.31
   Farnesyl diphosphate + 8 Isopentenyl diphosphate -> 8 Diphosphate + Undecaprenyl diphosphate  (cytosol)
   Genes: g.3647.peg.549